Pathway: Biosynthesis of secondary metabolites - Ruminiclostridium herbifermentans (part 2 of 2)
KEGG pathway rher01110
Organism: Ruminiclostridium herbifermentans (Prokaryotes > Bacteria > Clostridia > Ruminiclostridium)
Projected from a reference pathway through KEGG orthologs, so not all of it need apply to this organism.

Further reactions:
- L-Glutamate + L-Cysteine => gamma-L-Glutamyl-L-cysteine. ATP + L-Glutamate + L-Cysteine <=> ADP + Orthophosphate + gamma-L-Glutamyl-L-cysteine (R00894, EC 6.3.2.2). Catalysed by glutamate---cysteine ligase: gshA (EHE19_009765).
- trans,trans-Farnesyl diphosphate <=> di-trans,poly-cis-Undecaprenyl diphosphate. trans,trans-Farnesyl diphosphate + 8 Isopentenyl diphosphate <=> di-trans,poly-cis-Undecaprenyl diphosphate + 8 Diphosphate (R06447, EC 2.5.1.31). Catalysed by undecaprenyl diphosphate synthase: EHE19_012565.
- trans,trans-Farnesyl diphosphate <=> all-trans-Octaprenyl diphosphate. trans,trans-Farnesyl diphosphate + 5 Isopentenyl diphosphate <=> all-trans-Octaprenyl diphosphate + 5 Diphosphate (R09248, EC 2.5.1.90). Catalysed by octaprenyl-diphosphate synthase: EHE19_016580.
- Acyl-carrier protein + Malonyl-CoA <=> Malonyl-[acyl-carrier protein]. Malonyl-CoA + Acyl-carrier protein <=> CoA + Malonyl-[acyl-carrier protein] (R01626, EC 2.3.1.39). Catalysed by [acyl-carrier-protein] S-malonyltransferase: fabD (EHE19_008725), fabD (EHE19_010585).
- Acetaldehyde <=> Acetate. Acetaldehyde + NAD+ + H2O <=> Acetate + NADH + H+ (R00710, EC 1.2.1.3). Catalysed by aldehyde dehydrogenase (NAD+): EHE19_004380.
- Acetate <=> Acetyl-CoA. ATP + Acetate + CoA <=> AMP + Diphosphate + Acetyl-CoA (R00235, EC 6.2.1.1). Catalysed by acetyl-CoA synthetase: EHE19_012330, EHE19_013140.
- cis-beta-D-Glucosyl-2-hydroxycinnamate <=> cis-2-Hydroxycinnamate. cis-beta-D-Glucosyl-2-hydroxycinnamate + H2O <=> cis-2-Hydroxycinnamate + D-Glucose (R04998, EC 3.2.1.21). Catalysed by beta-glucosidase: EHE19_001320, EHE19_004345, EHE19_008650, EHE19_018650.
- Malonyl-CoA <=> Dodecanoyl-[acyl-carrier protein]. Malonyl-CoA + Acetyl-CoA <=> Dodecanoyl-[acyl-carrier protein] (R11671). Catalysed by 3-oxoacyl-[acyl-carrier protein] reductase: EHE19_008060, EHE19_009095, fabG (EHE19_010580); [acyl-carrier-protein] S-malonyltransferase: fabD.
- L-Aspartate <=> Oxaloacetate. L-Aspartate + 2-Oxoglutarate <=> Oxaloacetate + L-Glutamate (R00355, EC 2.6.1.1). Catalysed by aspartate aminotransferase: EHE19_011695.
- Glycerone phosphate <=> sn-Glycerol 1-phosphate. sn-Glycerol 1-phosphate + NAD+ <=> Glycerone phosphate + NADH + H+ (R05679, EC 1.1.1.261). Catalysed by glycerol-1-phosphate dehydrogenase [NAD(P)+]: EHE19_004505.
- 2,3-Bis-(O-geranylgeranyl)-sn-glycerol 1-phosphate <=> 2,3-Bis-(O-phytanyl)-sn-glycerol 1-phosphate. 2,3-Bis-(O-phytanyl)-sn-glycerol 1-phosphate + 8 NAD+ <=> 2,3-Bis-(O-geranylgeranyl)-sn-glycerol 1-phosphate + 8 NADH + 8 H+ (R10325, EC 1.3.1.101). Catalysed by digeranylgeranylglycerophospholipid reductase: EHE19_004620, EHE19_004625.
- 2,3-Bis-(O-geranylgeranyl)-sn-glycerol 1-phosphate <=> 2,3-Bis-(O-phytanyl)-sn-glycerol 1-phosphate. 2,3-Bis-(O-phytanyl)-sn-glycerol 1-phosphate + 8 NADP+ <=> 2,3-Bis-(O-geranylgeranyl)-sn-glycerol 1-phosphate + 8 NADPH + 8 H+ (R10326, EC 1.3.1.101). Catalysed by digeranylgeranylglycerophospholipid reductase: EHE19_004620, EHE19_004625.
- 2,3-Bis-(O-geranylgeranyl)-sn-glycerol 1-phosphate <=> 2,3-Bis-(O-phytanyl)-sn-glycerol 1-phosphate. 2,3-Bis-(O-phytanyl)-sn-glycerol 1-phosphate + Acceptor <=> 2,3-Bis-(O-geranylgeranyl)-sn-glycerol 1-phosphate + Reduced acceptor (R10331, EC 1.3.7.11). Catalysed by digeranylgeranylglycerophospholipid reductase: EHE19_004620, EHE19_004625.
- Glycerone phosphate <=> sn-Glycerol 1-phosphate. sn-Glycerol 1-phosphate + NADP+ <=> Glycerone phosphate + NADPH + H+ (R05680, EC 1.1.1.261). Catalysed by glycerol-1-phosphate dehydrogenase [NAD(P)+]: EHE19_004505.
- Pyruvate <=> Phosphoenolpyruvate. ATP + Pyruvate <=> ADP + Phosphoenolpyruvate (R00200, EC 2.7.1.40). Catalysed by pyruvate kinase: pyk (EHE19_006110).
- Pyruvate <=> Acetyl-CoA. 2 Reduced ferredoxin + Acetyl-CoA + CO2 + 2 H+ <=> 2 Oxidized ferredoxin + Pyruvate + CoA (R01196, EC 1.2.7.1, 1.2.7.11). Catalysed by pyruvate ferredoxin oxidoreductase alpha subunit: porA (EHE19_009680); pyruvate ferredoxin oxidoreductase beta subunit: EHE19_009685; pyruvate ferredoxin oxidoreductase delta subunit: EHE19_009675; pyruvate ferredoxin oxidoreductase gamma subunit: EHE19_009670; 2-oxoglutarate/2-oxoacid ferredoxin oxidoreductase subunit alpha: EHE19_011985; 2-oxoglutarate/2-oxoacid ferredoxin oxidoreductase subunit beta: EHE19_011980; pyruvate-ferredoxin/flavodoxin oxidoreductase: nifJ (EHE19_013790), nifJ (EHE19_013820).
- Oxaloacetate <=> Phosphoenolpyruvate. GTP + Oxaloacetate <=> GDP + Phosphoenolpyruvate + CO2 (R00431, EC 4.1.1.32). Catalysed by phosphoenolpyruvate carboxykinase (GTP): EHE19_002065.
- Oxaloacetate <=> Phosphoenolpyruvate. ITP + Oxaloacetate <=> IDP + Phosphoenolpyruvate + CO2 (R00726, EC 4.1.1.32). Catalysed by phosphoenolpyruvate carboxykinase (GTP): EHE19_002065.
- 4-Coumarate <=> 4-Hydroxystyrene. 4-Coumarate <=> 4-Hydroxystyrene + CO2 (R02952, EC 4.1.1.102). Catalysed by flavin prenyltransferase: EHE19_015415.
- (S)-4-Hydroxymandelate <=> 4-Hydroxyphenylglyoxylate. (S)-4-Hydroxymandelate + Oxygen <=> 4-Hydroxyphenylglyoxylate + Hydrogen peroxide (R06633, EC 1.1.3.46). Catalysed by 4-hydroxymandelate oxidase: EHE19_004325.
- L-Tyrosine <=> 3-(4-Hydroxyphenyl)pyruvate. L-Tyrosine + 2-Oxoglutarate <=> 3-(4-Hydroxyphenyl)pyruvate + L-Glutamate (R00734, EC 2.6.1.1, 2.6.1.9). Catalysed by histidinol-phosphate aminotransferase: hisC; aspartate aminotransferase: EHE19_011695.
- Dimethylallyl diphosphate <=> tRNA containing 6-isopentenyladenosine. Dimethylallyl diphosphate + tRNA adenine <=> Diphosphate + tRNA containing 6-isopentenyladenosine (R01122, EC 2.5.1.75). Catalysed by tRNA dimethylallyltransferase: miaA (EHE19_010065).
- Dimethylallyl diphosphate <=> 1-Hydroxy-2-methyl-2-butenyl 4-diphosphate. Dimethylallyl diphosphate + 2 Oxidized ferredoxin + H2O <=> 1-Hydroxy-2-methyl-2-butenyl 4-diphosphate + 2 Reduced ferredoxin + 2 H+ (R08210, EC 1.17.7.4). Catalysed by 4-hydroxy-3-methylbut-2-en-1-yl diphosphate reductase: EHE19_010215.
- Menaquinone <=> Menaquinol. Menaquinone + H+ + NADH <=> Menaquinol + NAD+ (R02964, EC 1.6.5.2). Catalysed by NAD(P)H dehydrogenase (quinone): EHE19_015430.
- Phylloquinol <=> Phylloquinone. Phylloquinone + NADH + H+ <=> Phylloquinol + NAD+ (R03816, EC 1.6.5.2). Catalysed by NAD(P)H dehydrogenase (quinone): EHE19_015430.
- 2-Oxoglutarate <=> Succinyl-CoA. 2 Reduced ferredoxin + Succinyl-CoA + CO2 + 2 H+ <=> 2 Oxidized ferredoxin + 2-Oxoglutarate + CoA (R01197, EC 1.2.7.11, 1.2.7.3). Catalysed by 2-oxoglutarate/2-oxoacid ferredoxin oxidoreductase subunit alpha: EHE19_011985; 2-oxoglutarate/2-oxoacid ferredoxin oxidoreductase subunit beta: EHE19_011980; 2-oxoglutarate ferredoxin oxidoreductase subunit delta: EHE19_011990; 2-oxoglutarate ferredoxin oxidoreductase subunit gamma: EHE19_011975.
- L-Glutamate <=> 2-Oxoglutarate. 2 L-Glutamate + NADP+ <=> L-Glutamine + 2-Oxoglutarate + NADPH + H+ (R00114, EC 1.4.1.13). Catalysed by glutamate synthase (NADPH) small chain: gltA (EHE19_006290).
- L-Glutamate <=> L-Glutamyl 5-phosphate. ATP + L-Glutamate <=> ADP + L-Glutamyl 5-phosphate (R00239, EC 2.7.2.11). Catalysed by glutamate 5-kinase: proB (EHE19_017210).
- L-Glutamate <=> N-Acetyl-L-glutamate. Acetyl-CoA + L-Glutamate <=> CoA + N-Acetyl-L-glutamate (R00259, EC 2.3.1.1). Catalysed by glutamate N-acetyltransferase / amino-acid N-acetyltransferase: argJ (EHE19_008025).
- N-Acetyl-L-glutamate <=> N-Acetyl-L-glutamate 5-phosphate. ATP + N-Acetyl-L-glutamate <=> ADP + N-Acetyl-L-glutamate 5-phosphate (R02649, EC 2.7.2.8). Catalysed by acetylglutamate kinase: argB (EHE19_003040).
- Biliverdin <=> 15,16-Dihydrobiliverdin. Biliverdin + Reduced ferredoxin <=> 15,16-Dihydrobiliverdin + Oxidized ferredoxin (R05818, EC 1.3.7.2). Catalysed by 15,16-dihydrobiliverdin:ferredoxin oxidoreductase: EHE19_004630.
- 3-Phospho-D-glycerate <=> 3-Phospho-D-glyceroyl phosphate. ATP + 3-Phospho-D-glycerate <=> ADP + 3-Phospho-D-glyceroyl phosphate (R01512, EC 2.7.2.3). Catalysed by phosphoglycerate kinase: pgk (EHE19_005310).
- 3-Phospho-D-glycerate <=> 3-Phosphonooxypyruvate. 3-Phospho-D-glycerate + NAD+ <=> 3-Phosphonooxypyruvate + NADH + H+ (R01513, EC 1.1.1.95). Catalysed by D-3-phosphoglycerate dehydrogenase / 2-oxoglutarate reductase: EHE19_006365.
- L-Cystathionine <=> L-Homocysteine. L-Cystathionine + H2O <=> L-Homocysteine + Ammonia + Pyruvate (R01286, EC 4.4.1.13). Catalysed by cysteine-S-conjugate beta-lyase: EHE19_002615, EHE19_009565.
- L-Homocysteine <=> L-Methionine. 5-Methyltetrahydrofolate + L-Homocysteine <=> Tetrahydrofolate + L-Methionine (R00946, EC 2.1.1.13). Catalysed by 5-methyltetrahydrofolate--homocysteine methyltransferase: EHE19_009965; methionine synthase / methylenetetrahydrofolate reductase (NADH): EHE19_004570.
- 2-(2'-Methylthio)ethylmalic acid <=> 3-(2'-Methylthio)ethylmalic acid (R08620, EC 4.2.1.170). Catalysed by 3-isopropylmalate/(R)-2-methylmalate dehydratase large subunit: leuC.
- 2-Oxo-5-methylthiopentanoic acid <=> Homomethionine. 2-Oxo-5-methylthiopentanoic acid + L-Amino acid <=> Homomethionine + 2-Oxo acid (R08622, EC 2.6.1.-). Catalysed by branched-chain amino acid aminotransferase: EHE19_009165, EHE19_011140, EHE19_014680.
- D-Glycerate <=> 2-Phospho-D-glycerate. D-Glycerate + ATP <=> 2-Phospho-D-glycerate + ADP (R08572, EC 2.7.1.165). Catalysed by glycerate 2-kinase: EHE19_011585.
- 2-Phospho-D-glycerate <=> Phosphoenolpyruvate. 2-Phospho-D-glycerate <=> Phosphoenolpyruvate + H2O (R00658, EC 4.2.1.11). Catalysed by enolase 1/2/3: eno (EHE19_005330).
- 2-Phospho-D-glycerate <=> 3-Phospho-D-glycerate (R01518, EC 5.4.2.12). Catalysed by 2,3-bisphosphoglycerate-independent phosphoglycerate mutase: EHE19_001160, EHE19_005320; 2,3-bisphosphoglycerate-independent phosphoglycerate mutase: EHE19_007865.
- Ammonia <=> L-Glutamine. L-Glutamine + H2O <=> L-Glutamate + Ammonia (R00256, EC 6.3.5.5). Catalysed by carbamoyl-phosphate synthase large subunit: carB; carbamoyl-phosphate synthase small subunit: carA, EHE19_008855.
- L-Proline <=> (S)-1-Pyrroline-5-carboxylate. L-Proline + NAD+ <=> (S)-1-Pyrroline-5-carboxylate + NADH + H+ (R01248, EC 1.5.1.2). Catalysed by pyrroline-5-carboxylate reductase: proC (EHE19_010340).
- L-Proline <=> (S)-1-Pyrroline-5-carboxylate. L-Proline + NADP+ <=> (S)-1-Pyrroline-5-carboxylate + NADPH + H+ (R01251, EC 1.5.1.2). Catalysed by pyrroline-5-carboxylate reductase: proC.
- Links D-Glyceraldehyde and D-Glycerate. D-Glyceraldehyde + NAD+ + H2O <=> D-Glycerate + NADH + H+ (R01752, EC 1.2.1.3). Catalysed by aldehyde dehydrogenase (NAD+): EHE19_004380.
- CDP-diacylglycerol <=> Phosphatidylserine. CDP-diacylglycerol + L-Serine <=> CMP + Phosphatidylserine (R01800, EC 2.7.8.8). Catalysed by CDP-diacylglycerol---serine O-phosphatidyltransferase: pssA (EHE19_000065).
- Phosphatidylserine <=> Phosphatidylethanolamine. Phosphatidylserine <=> Phosphatidylethanolamine + CO2 (R02055, EC 4.1.1.65). Catalysed by phosphatidylserine decarboxylase: EHE19_005910.
- Phosphatidate <=> CDP-diacylglycerol. CTP + Phosphatidate <=> Diphosphate + CDP-diacylglycerol (R01799, EC 2.7.7.41). Catalysed by phosphatidate cytidylyltransferase: EHE19_012560.
- Phosphatidate <=> 1-Acyl-sn-glycerol 3-phosphate. Phosphatidate + CoA <=> 1-Acyl-sn-glycerol 3-phosphate + Acyl-CoA (R02241, EC 2.3.1.51). Catalysed by 1-acyl-sn-glycerol-3-phosphate acyltransferase: EHE19_007475.
- Phosphatidylcholine <=> 1,2-Diacyl-sn-glycerol. Phosphatidylcholine + H2O <=> 1,2-Diacyl-sn-glycerol + Choline phosphate (R01312, EC 3.1.4.3). Catalysed by phospholipase C: EHE19_012230.
- 1,2-Diacyl-sn-glycerol <=> Phosphatidate. ATP + 1,2-Diacyl-sn-glycerol <=> ADP + Phosphatidate (R02240, EC 2.7.1.107). Catalysed by diacylglycerol kinase (ATP): EHE19_012100.
- Phosphatidylethanolamine <=> 1,2-Diacyl-sn-glycerol. Phosphatidylethanolamine + H2O <=> 1,2-Diacyl-sn-glycerol + Ethanolamine phosphate (R02052, EC 3.1.4.3). Catalysed by phospholipase C: EHE19_012230.
- L-Glutamate 5-semialdehyde <=> L-Glutamyl 5-phosphate. L-Glutamate 5-semialdehyde + Orthophosphate + NADP+ <=> L-Glutamyl 5-phosphate + NADPH + H+ (R03313, EC 1.2.1.41). Catalysed by glutamate-5-semialdehyde dehydrogenase: EHE19_005980.
- N-Acetyl-L-glutamate 5-semialdehyde <=> N-Acetyl-L-glutamate 5-phosphate. N-Acetyl-L-glutamate 5-semialdehyde + Orthophosphate + NADP+ <=> N-Acetyl-L-glutamate 5-phosphate + NADPH + H+ (R03443, EC 1.2.1.38). Catalysed by N-acetyl-gamma-glutamyl-phosphate reductase: argC (EHE19_003045).
- sn-Glycerol 3-phosphate <=> Glycerone phosphate. sn-Glycerol 3-phosphate + NAD+ <=> Glycerone phosphate + NADH + H+ (R00842, EC 1.1.1.94). Catalysed by glycerol-3-phosphate dehydrogenase (NAD(P)+): EHE19_007925.
- sn-Glycerol 3-phosphate <=> Glycerone phosphate. sn-Glycerol 3-phosphate + NADP+ <=> Glycerone phosphate + NADPH + H+ (R00844, EC 1.1.1.94). Catalysed by glycerol-3-phosphate dehydrogenase (NAD(P)+): EHE19_007925.
- sn-Glycerol 3-phosphate <=> Glycerone phosphate. sn-Glycerol 3-phosphate + FAD <=> Glycerone phosphate + FADH2 (R00848, EC 1.1.5.3). Catalysed by glycerol-3-phosphate dehydrogenase: EHE19_008475.
- sn-Glycerol 3-phosphate <=> 1-Acyl-sn-glycerol 3-phosphate. Acyl phosphate + sn-Glycerol 3-phosphate <=> 1-Acyl-sn-glycerol 3-phosphate + Orthophosphate (R12241, EC 2.3.1.275). Catalysed by acyl phosphate:glycerol-3-phosphate acyltransferase: plsY (EHE19_007920).
- D-Ribulose 5-phosphate <=> D-Xylulose 5-phosphate (R01529, EC 5.1.3.1). Catalysed by ribulose-phosphate 3-epimerase: EHE19_011730.
- D-Fructose 6-phosphate <=> D-Fructose 1,6-bisphosphate. ATP + D-Fructose 6-phosphate <=> ADP + D-Fructose 1,6-bisphosphate (R00756, EC 2.7.1.11). Catalysed by 6-phosphofructokinase 1: pfkA (EHE19_005915); ATP-dependent phosphofructokinase / diphosphate-dependent phosphofructokinase: EHE19_005510.
- D-Fructose 1,6-bisphosphate <=> Glycerone phosphate + D-Glyceraldehyde 3-phosphate (R01068, EC 4.1.2.13). Catalysed by fructose-bisphosphate aldolase, class II: fba (EHE19_005515).
- D-Glyceraldehyde 3-phosphate <=> Glycerone phosphate (R01015, EC 5.3.1.1). Catalysed by triosephosphate isomerase (TIM): EHE19_005315.
- D-Glyceraldehyde 3-phosphate <=> 3-Phospho-D-glyceroyl phosphate. D-Glyceraldehyde 3-phosphate + Orthophosphate + NAD+ <=> 3-Phospho-D-glyceroyl phosphate + NADH + H+ (R01061, EC 1.2.1.12). Catalysed by glyceraldehyde 3-phosphate dehydrogenase (phosphorylating): gap (EHE19_005270).
- D-Glyceraldehyde 3-phosphate + D-Fructose 6-phosphate <=> D-Erythrose 4-phosphate + D-Xylulose 5-phosphate. D-Fructose 6-phosphate + D-Glyceraldehyde 3-phosphate <=> D-Erythrose 4-phosphate + D-Xylulose 5-phosphate (R01067, EC 2.2.1.1). Catalysed by transketolase: EHE19_005825, EHE19_005830, tkt (EHE19_018680).
- D-Glyceraldehyde 3-phosphate + Sedoheptulose 7-phosphate <=> D-Xylulose 5-phosphate + D-Ribose 5-phosphate. Sedoheptulose 7-phosphate + D-Glyceraldehyde 3-phosphate <=> D-Ribose 5-phosphate + D-Xylulose 5-phosphate (R01641, EC 2.2.1.1). Catalysed by transketolase: EHE19_005825, EHE19_005830, tkt.
- D-Ribose 5-phosphate <=> 5-Phospho-alpha-D-ribose 1-diphosphate. ATP + D-Ribose 5-phosphate <=> AMP + 5-Phospho-alpha-D-ribose 1-diphosphate (R01049, EC 2.7.6.1). Catalysed by ribose-phosphate pyrophosphokinase: EHE19_002545.
- D-Ribose 5-phosphate <=> D-Ribulose 5-phosphate (R01056, EC 5.3.1.6). Catalysed by ribose 5-phosphate isomerase B: rpiB (EHE19_017800).
- D-Fructose 6-phosphate <=> D-Fructose 1,6-bisphosphate. Diphosphate + D-Fructose 6-phosphate <=> Orthophosphate + D-Fructose 1,6-bisphosphate (R00764, EC 2.7.1.90). Catalysed by ATP-dependent phosphofructokinase / diphosphate-dependent phosphofructokinase: EHE19_005510.
- Deacetylcephalosporin C <=> Cephalosporin C. Cephalosporin C + H2O <=> Deacetylcephalosporin C + Acetate (R03062, EC 3.1.1.41). Catalysed by cephalosporin-C deacetylase: EHE19_018655.
- Indole <=> L-Tryptophan. L-Serine + Indole <=> L-Tryptophan + H2O (R00674, EC 4.2.1.20). Catalysed by tryptophan synthase alpha chain: EHE19_002335, EHE19_015280; tryptophan synthase beta chain: trpB; tryptophan synthase beta chain: EHE19_004640.
- meso-2,6-Diaminoheptanedioate <=> L-2-Amino-6-oxoheptanedioate. meso-2,6-Diaminoheptanedioate + NADP+ + H2O <=> L-2-Amino-6-oxoheptanedioate + Ammonia + NADPH + H+ (R02755, EC 1.4.1.16). Catalysed by diaminopimelate dehydrogenase: EHE19_006350.
- L-Arginine <=> L-Citrulline. L-Arginine + H2O <=> L-Citrulline + Ammonia (R00552, EC 3.5.3.6). Catalysed by arginine deiminase: EHE19_006735.
- L-Arginine <=> Agmatine. L-Arginine <=> Agmatine + CO2 (R00566, EC 4.1.1.19). Catalysed by arginine decarboxylase: speA (EHE19_014010).
- Agmatine <=> Putrescine. Agmatine + H2O <=> Putrescine + Urea (R01157, EC 3.5.3.11). Catalysed by agmatinase: speB (EHE19_004790).
- Agmatine <=> N1-[(S)-3-amino-3-carboxypropyl]agmatine. N1-[(S)-3-amino-3-carboxypropyl]agmatine + NADP+ + H2O <=> Agmatine + L-Aspartate 4-semialdehyde + NADPH + H+ (R13291, EC 1.5.1.55). Catalysed by carboxyaminopropylagmatine dehydrogenase: EHE19_014005.
- N1-[(S)-3-amino-3-carboxypropyl]agmatine <=> N1-(3-Aminopropyl)agmatine. N1-[(S)-3-amino-3-carboxypropyl]agmatine <=> N1-(3-Aminopropyl)agmatine + CO2 (R13284, EC 4.1.1.127). Catalysed by carboxyaminopropylagmatine decarboxylase: nspC (EHE19_014000).
- Prephenate <=> 3-(4-Hydroxyphenyl)pyruvate. Prephenate + NAD+ <=> 3-(4-Hydroxyphenyl)pyruvate + CO2 + NADH + H+ (R01728, EC 1.3.1.12). Catalysed by prephenate dehydrogenase: EHE19_003180.
- Isocitrate <=> Oxalosuccinate. Isocitrate + NADP+ <=> Oxalosuccinate + NADPH + H+ (R01899, EC 1.1.1.42). Catalysed by isocitrate dehydrogenase: EHE19_006085.
- Oxalosuccinate <=> 2-Oxoglutarate. Oxalosuccinate <=> 2-Oxoglutarate + CO2 (R00268, EC 1.1.1.42). Catalysed by isocitrate dehydrogenase: EHE19_006085.
- (S)-Malate <=> Fumarate. (S)-Malate <=> Fumarate + H2O (R01082, EC 4.2.1.2). Catalysed by fumarate hydratase subunit alpha: EHE19_004860, EHE19_014940; fumarate hydratase subunit beta: EHE19_004865, EHE19_014935.
- D-Glucose 1-phosphate <=> alpha-D-Glucose 6-phosphate (R00959, EC 5.4.2.2). Catalysed by phosphoglucomutase: EHE19_007055.
- alpha-D-Glucose 6-phosphate <=> beta-D-Glucose 6-phosphate (R02739, EC 5.3.1.9). Catalysed by glucose-6-phosphate isomerase: EHE19_007425.
- alpha-D-Glucose 6-phosphate <=> beta-D-Fructose 6-phosphate (R02740, EC 5.3.1.9). Catalysed by glucose-6-phosphate isomerase: EHE19_007425.
- alpha-D-Glucose 6-phosphate <=> D-Fructose 6-phosphate (R13199, EC 5.3.1.9). Catalysed by glucose-6-phosphate isomerase: EHE19_007425.
- D-Glucose 1-phosphate <=> D-Glucose 6-phosphate (R08639, EC 5.4.2.2). Catalysed by phosphoglucomutase: EHE19_007055.
- D-Glucose 6-phosphate <=> D-Glucose. ATP + D-Glucose <=> ADP + D-Glucose 6-phosphate (R00299, EC 2.7.1.1). Catalysed by hexokinase: EHE19_002330.
- D-Glucose 6-phosphate <=> D-Fructose 6-phosphate (R00771, EC 5.3.1.9). Catalysed by glucose-6-phosphate isomerase: EHE19_007425.
- 1D-myo-Inositol 3-phosphate <=> myo-Inositol. 1D-myo-Inositol 3-phosphate + H2O <=> myo-Inositol + Orthophosphate (R01187, EC 3.1.3.25). Catalysed by myo-inositol-1(or 4)-monophosphatase: EHE19_004580.
- Starch <=> D-Glucose 1-phosphate. Starch + Orthophosphate <=> Amylose + D-Glucose 1-phosphate (R02111, EC 2.4.1.1). Catalysed by glycogen phosphorylase: glgP (EHE19_013635).
- L-Homoserine <=> O-Succinyl-L-homoserine. Succinyl-CoA + L-Homoserine <=> CoA + O-Succinyl-L-homoserine (R01777, EC 2.3.1.46). Catalysed by homoserine O-succinyltransferase/O-acetyltransferase: metA (EHE19_001330).
- O-Succinyl-L-homoserine <=> Succinate + L-Cystathionine. O-Succinyl-L-homoserine + L-Cysteine <=> L-Cystathionine + Succinate (R03260, EC 2.5.1.48). Catalysed by cystathionine gamma-synthase: EHE19_009570.
- Aminofructose 6-phosphate <=> Iminoerythrose 4-phosphate. Aminofructose 6-phosphate + D-Ribose 5-phosphate <=> Iminoerythrose 4-phosphate + Sedoheptulose 7-phosphate (R06590, EC 2.2.1.1). Catalysed by transketolase: EHE19_005825, EHE19_005830, tkt.
- AMP <=> ADP. ATP + AMP <=> 2 ADP (R00127, EC 2.7.4.3). Catalysed by adenylate kinase: EHE19_003875.
- IMP <=> 1-(5'-Phosphoribosyl)-5-formamido-4-imidazolecarboxamide. IMP + H2O <=> 1-(5'-Phosphoribosyl)-5-formamido-4-imidazolecarboxamide (R01127, EC 3.5.4.10). Catalysed by phosphoribosylaminoimidazolecarboxamide formyltransferase / IMP cyclohydrolase: purH (EHE19_013330).
- IMP <=> Xanthosine 5'-phosphate. IMP + NAD+ + H2O <=> Xanthosine 5'-phosphate + NADH + H+ (R01130, EC 1.1.1.205). Catalysed by IMP dehydrogenase: EHE19_003700.
- Xanthosine 5'-phosphate <=> Xanthine. Xanthosine 5'-phosphate + Diphosphate <=> Xanthine + 5-Phospho-alpha-D-ribose 1-diphosphate (R02142, EC 2.4.2.8). Catalysed by hypoxanthine phosphoribosyltransferase: hpt (EHE19_000620).
- Xanthosine 5'-phosphate <=> Xanthosine. Xanthosine 5'-phosphate + H2O <=> Xanthosine + Orthophosphate (R02719, EC 3.1.3.5). Catalysed by 5'-nucleotidase / UDP-sugar diphosphatase: EHE19_014980, EHE19_017960.
- Xanthosine <=> Xanthine. Xanthosine + Orthophosphate <=> Xanthine + alpha-D-Ribose 1-phosphate (R02297, EC 2.4.2.1). Catalysed by purine-nucleoside phosphorylase: deoD (EHE19_018425).
- L-Asparagine <=> L-Aspartate. ATP + L-Aspartate + Ammonia <=> AMP + Diphosphate + L-Asparagine (R00483, EC 6.3.1.1). Catalysed by aspartate--ammonia ligase: EHE19_006090.
- Sulfate <=> Adenylyl sulfate. ATP + Sulfate <=> Diphosphate + Adenylyl sulfate (R00529, EC 2.7.7.4). Catalysed by bifunctional enzyme CysN/CysC: EHE19_009915; sulfate adenylyltransferase subunit 2: EHE19_009920.
- L-Asparagine <=> L-Aspartate. ATP + L-Aspartate + L-Glutamine + H2O <=> AMP + Diphosphate + L-Asparagine + L-Glutamate (R00578, EC 6.3.5.4). Catalysed by asparagine synthase (glutamine-hydrolysing): asnB (EHE19_004715).
- (S)-Lactate <=> Pyruvate. (S)-Lactate + NAD+ <=> Pyruvate + NADH + H+ (R00703, EC 1.1.1.27). Catalysed by L-lactate dehydrogenase: EHE19_000960.
- Ethanol <=> Acetaldehyde. Ethanol + NADP+ <=> Acetaldehyde + NADPH + H+ (R00746, EC 1.1.1.2). Catalysed by alcohol dehydrogenase (NADP+): EHE19_007170.
- Ethanol <=> Acetaldehyde. Ethanol + NAD+ <=> Acetaldehyde + NADH + H+ (R00754, EC 1.1.1.1). Catalysed by acetaldehyde dehydrogenase / alcohol dehydrogenase: adhE (EHE19_002445).
- 5-Phosphoribosylamine <=> 5-Phospho-alpha-D-ribose 1-diphosphate. 5-Phosphoribosylamine + Diphosphate + L-Glutamate <=> L-Glutamine + 5-Phospho-alpha-D-ribose 1-diphosphate + H2O (R01072, EC 2.4.2.14). Catalysed by amidophosphoribosyltransferase: EHE19_013345.
- L-Leucine <=> 4-Methyl-2-oxopentanoate. L-Leucine + 2-Oxoglutarate <=> 4-Methyl-2-oxopentanoate + L-Glutamate (R01090, EC 2.6.1.42). Catalysed by branched-chain amino acid aminotransferase: EHE19_009165, EHE19_011140, EHE19_014680.
- Butanoyl-CoA <=> Crotonoyl-CoA. Butanoyl-CoA + NAD+ <=> Crotonoyl-CoA + NADH + H+ (R01171, EC 1.3.1.44). Catalysed by enoyl-[acyl-carrier protein] reductase / trans-2-enoyl-CoA reductase (NAD+): EHE19_005275.
- Butanoyl-CoA <=> Crotonoyl-CoA. Butanoyl-CoA + FAD <=> FADH2 + Crotonoyl-CoA (R01175, EC 1.3.8.1). Catalysed by butyryl-CoA dehydrogenase: EHE19_015395.
- alpha-D-Glucose <=> beta-D-Glucose (R01602, EC 5.1.3.3). Catalysed by aldose 1-epimerase: EHE19_007240.
- beta-D-Glucose <=> beta-D-Glucose 6-phosphate. ATP + beta-D-Glucose <=> ADP + beta-D-Glucose 6-phosphate (R01600, EC 2.7.1.1). Catalysed by hexokinase: EHE19_002330.
- Apo-[acyl-carrier protein] <=> Acyl-carrier protein. CoA + Apo-[acyl-carrier protein] <=> Adenosine 3',5'-bisphosphate + Acyl-carrier protein (R01625, EC 2.7.8.7). Catalysed by holo-[acyl-carrier protein] synthase: acpS (EHE19_000155).
- alpha-D-Glucose <=> alpha-D-Glucose 6-phosphate. ATP + alpha-D-Glucose <=> ADP + alpha-D-Glucose 6-phosphate (R01786, EC 2.7.1.1). Catalysed by hexokinase: EHE19_002330.
- N-Acetylornithine <=> N-Acetyl-L-glutamate 5-semialdehyde. N-Acetylornithine + 2-Oxoglutarate <=> N-Acetyl-L-glutamate 5-semialdehyde + L-Glutamate (R02283, EC 2.6.1.11). Catalysed by acetylornithine/N-succinyldiaminopimelate aminotransferase: EHE19_003035.
- Prunasin <=> Mandelonitrile. Prunasin + H2O <=> Mandelonitrile + D-Glucose (R02558, EC 3.2.1.21). Catalysed by beta-glucosidase: EHE19_001320, EHE19_004345, EHE19_008650, EHE19_018650.
- Prunasin <=> Amygdalin. Prunasin + D-Glucose <=> Amygdalin + H2O (R02985, EC 3.2.1.21). Catalysed by beta-glucosidase: EHE19_001320, EHE19_004345, EHE19_008650, EHE19_018650.
- (S)-2-Methylbutanoyl-CoA <=> 2-Methylbut-2-enoyl-CoA. (S)-2-Methylbutanoyl-CoA + Acceptor <=> 2-Methylbut-2-enoyl-CoA + Reduced acceptor (R03172, EC 1.3.8.1). Catalysed by butyryl-CoA dehydrogenase: EHE19_015395.
- 5-Phosphoribosylamine <=> 5'-Phosphoribosylglycinamide. ATP + 5-Phosphoribosylamine + Glycine <=> ADP + Orthophosphate + 5'-Phosphoribosylglycinamide (R04144, EC 6.3.4.13). Catalysed by phosphoribosylamine---glycine ligase: purD (EHE19_013325).
- 5'-Phosphoribosylglycinamide <=> 5'-Phosphoribosyl-N-formylglycinamide. 10-Formyltetrahydrofolate + 5'-Phosphoribosylglycinamide <=> Tetrahydrofolate + 5'-Phosphoribosyl-N-formylglycinamide (R04325, EC 2.1.2.2). Catalysed by phosphoribosylglycinamide formyltransferase 1: EHE19_013335.
- 5'-Phosphoribosyl-N-formylglycinamide <=> 2-(Formamido)-N1-(5'-phosphoribosyl)acetamidine. ATP + 5'-Phosphoribosyl-N-formylglycinamide + L-Glutamine + H2O <=> ADP + Orthophosphate + 2-(Formamido)-N1-(5'-phosphoribosyl)acetamidine + L-Glutamate (R04463, EC 6.3.5.3). Catalysed by phosphoribosylformylglycinamidine synthase: EHE19_012305.
- 2-(Formamido)-N1-(5'-phosphoribosyl)acetamidine <=> Aminoimidazole ribotide. ATP + 2-(Formamido)-N1-(5'-phosphoribosyl)acetamidine <=> ADP + Orthophosphate + Aminoimidazole ribotide (R04208, EC 6.3.3.1). Catalysed by phosphoribosylformylglycinamidine cyclo-ligase: EHE19_013340.
- 5-Carboxyamino-1-(5-phospho-D-ribosyl)imidazole <=> 1-(5-Phospho-D-ribosyl)-5-amino-4-imidazolecarboxylate (R07405, EC 5.4.99.18). Catalysed by 5-(carboxyamino)imidazole ribonucleotide mutase: purE (EHE19_013350).
- 1-(5-Phospho-D-ribosyl)-5-amino-4-imidazolecarboxylate <=> 1-(5'-Phosphoribosyl)-5-amino-4-(N-succinocarboxamide)-imidazole. ATP + 1-(5-Phospho-D-ribosyl)-5-amino-4-imidazolecarboxylate + L-Aspartate <=> ADP + Orthophosphate + 1-(5'-Phosphoribosyl)-5-amino-4-(N-succinocarboxamide)-imidazole (R04591, EC 6.3.2.6). Catalysed by phosphoribosylaminoimidazole-succinocarboxamide synthase: EHE19_003655.
- 1-(5'-Phosphoribosyl)-5-amino-4-(N-succinocarboxamide)-imidazole <=> 1-(5'-Phosphoribosyl)-5-amino-4-imidazolecarboxamide. 1-(5'-Phosphoribosyl)-5-amino-4-(N-succinocarboxamide)-imidazole <=> Fumarate + 1-(5'-Phosphoribosyl)-5-amino-4-imidazolecarboxamide (R04559, EC 4.3.2.2). Catalysed by adenylosuccinate lyase: EHE19_009370.
- 1-(5'-Phosphoribosyl)-5-amino-4-imidazolecarboxamide <=> 1-(5'-Phosphoribosyl)-5-formamido-4-imidazolecarboxamide. 10-Formyltetrahydrofolate + 1-(5'-Phosphoribosyl)-5-amino-4-imidazolecarboxamide <=> Tetrahydrofolate + 1-(5'-Phosphoribosyl)-5-formamido-4-imidazolecarboxamide (R04560, EC 2.1.2.3). Catalysed by phosphoribosylaminoimidazolecarboxamide formyltransferase / IMP cyclohydrolase: purH.
- Diplopterol <=> Squalene. Squalene + H2O <=> Diplopterol (R07323, EC 4.2.1.129). Catalysed by squalene-hopene/tetraprenyl-beta-curcumene cyclase: EHE19_016535.
- UDP-glucose <=> D-Glucose 1-phosphate. UTP + D-Glucose 1-phosphate <=> Diphosphate + UDP-glucose (R00289, EC 2.7.7.9). Catalysed by UTP--glucose-1-phosphate uridylyltransferase: galU (EHE19_018635).
- D-Fructose <=> D-Fructose 6-phosphate. ATP + D-Fructose <=> ADP + D-Fructose 6-phosphate (R00760, EC 2.7.1.1). Catalysed by hexokinase: EHE19_002330.

Other genes on the map:
- EHE19_009230: pyruvate, phosphate dikinase [K01006; EC 2.7.9.1]
- plsX (EHE19_010595): phosphate acyltransferase PlsX [K03621; EC 2.3.1.274]

Modules complete in this genome:
- Lysine biosynthesis, DAP aminotransferase pathway, aspartate => lysine (M00527)
- Valine/isoleucine biosynthesis, pyruvate => valine / 2-oxobutanoate => isoleucine (M00019)
- Cysteine biosynthesis, serine => cysteine (M00021)
- Tryptophan biosynthesis, chorismate => tryptophan (M00023)
- C10-C20 isoprenoid biosynthesis, bacteria (M00364)
- Histidine biosynthesis, PRPP => histidine (M00026)
- Pantothenate biosynthesis, valine/L-aspartate => pantothenate (M00119)
- C5 isoprenoid biosynthesis, non-mevalonate pathway (M00096)
- Leucine biosynthesis, 2-oxoisovalerate => 2-oxoisocaproate (M00432)

Related pathways:
- Glycolysis / Gluconeogenesis; Citrate cycle (TCA cycle); Pentose phosphate pathway; Ascorbate and aldarate metabolism; Ubiquinone and other terpenoid-quinone biosynthesis; Arginine biosynthesis; Purine metabolism; Alanine, aspartate and glutamate metabolism; Glycine, serine and threonine metabolism; Monobactam biosynthesis; Cysteine and methionine metabolism; Valine, leucine and isoleucine degradation; Valine, leucine and isoleucine biosynthesis; Lysine biosynthesis; Penicillin and cephalosporin biosynthesis; Carbapenem biosynthesis; Histidine metabolism; Tryptophan metabolism; Phenylalanine, tyrosine and tryptophan biosynthesis; Novobiocin biosynthesis; Cyanoamino acid metabolism; Starch and sucrose metabolism; Streptomycin biosynthesis; Polyketide sugar unit biosynthesis; Acarbose and validamycin biosynthesis; Glycerophospholipid metabolism; Glyoxylate and dicarboxylate metabolism; Butanoate metabolism; Riboflavin metabolism; Pantothenate and CoA biosynthesis; Porphyrin metabolism; Terpenoid backbone biosynthesis; Sesquiterpenoid and triterpenoid biosynthesis; Biosynthesis of various antibiotics; Biosynthesis of various plant secondary metabolites; Biosynthesis of vancomycin group antibiotics
